SRR9274899.asm1 (Gibbons-Lab/2021_microbiome_course_data): Folate Metabolism
Organism: an organism or community that the file does not name
19 reactions and 22 genes.
The model file names no subsystems; reactions are grouped by the subsystem or pathway that their identifiers have in BiGG, VMH, KEGG or MetaCyc, so a group may be only a fragment of its pathway.

- 2-Amino-4-hydroxy-6-(erythro-1,2,3-trihydroxypropyl)dihydropteridine triphosphate + 3 H2O => Dihydroneopterin + 2 H+ + 3 Phosphate in the cytosol. Alkaline phosphatase  Dihydroneopterin (EC 3.1.3.1), encoded by k141_32_117 or k141_81_37 or k141_91_46.
- Folate + NADPH + H+ => 7,8-Dihydrofolate + NADP+ in the cytosol. Folate reductase (EC 1.5.1.3), encoded by k141_96_96.
- 5-Formiminotetrahydrofolate + 2 H+ => 5,10-Methenyltetrahydrofolate + Ammonium in the cytosol. Formimidoyltransferase cyclodeaminase reversible (EC 4.3.1.4), encoded by k141_80_75 or k141_80_77.
- H2O + 5,10-Methenyltetrahydrofolate <=> 10-Formyltetrahydrofolate + H+ in the cytosol. Methenyltetrahydrofolate cyclohydrolase (EC 1.5.1.15, 3.5.4.9), encoded by k141_102_24 or k141_62_38 or k141_80_77.
- 10-Formyltetrahydrofolate + H2O => Formate + H+ + 5,6,7,8-Tetrahydrofolate in the cytosol. Formyltetrahydrofolate deformylase (EC 3.5.1.10), encoded by k141_99_144 or k141_99_44.
- ATP + Formate + 5,6,7,8-Tetrahydrofolate => 10-Formyltetrahydrofolate + ADP + Phosphate in the cytosol. Formate-tetrahydrofolate ligase (EC 6.3.4.3), encoded by k141_102_24 or k141_62_38.
- Glycine + NAD+ + 5,6,7,8-Tetrahydrofolate => CO2 + 5,10-Methylenetetrahydrofolate + NADH + Ammonium in the cytosol. Glycine Cleavage System (EC 1.4.4.2, 1.8.1.4, 2.1.2.10), encoded by k141_32_287 or (k141_32_287 and k141_54_12 and k141_65_149 and k141_69_139).
- 5,10-Methylenetetrahydrofolate + NADP+ <=> 5,10-Methenyltetrahydrofolate + NADPH in the cytosol. Methylenetetrahydrofolate dehydrogenase (NADP) (EC 1.5.1.5), encoded by k141_102_24 or k141_62_38.
- H2O + 5,10-Methenyltetrahydrofolate => 10-Formyltetrahydrofolate + H+ in the cytosol. Methenyltetrahydrofolate cyclohydrolase (EC 1.5.1.15, 3.5.4.9), encoded by k141_62_38.
- H2O + 5,10-Methenyltetrahydrofolate => 5-Formyltetrahydrofolate + H+ in the cytosol. Tetrahydrofolate aminomethyltransferase (EC 2.1.2.10), encoded by k141_102_23.
- 5-Formyltetrahydrofolate + H+ => H2O + 5,10-Methenyltetrahydrofolate in the cytosol. Aminomethyltransferase (EC 2.1.2.10), encoded by k141_54_12.
- 5-Formyltetrahydrofolate + ATP => ADP + 5,10-Methenyltetrahydrofolate + Phosphate in the cytosol. 5 formethyltetrahydrofolate cyclo ligase (EC 6.3.3.2), encoded by k141_17_89.
- 5-Formyltetrahydrofolate + L-Glutamate => N-Formyl-L-glutamate + 5,6,7,8-Tetrahydrofolate in the cytosol. 5-Formyltetrahydrofolate (EC 2.1.2.5), encoded by k141_80_75.
- 5,10-Methylenetetrahydrofolate + NAD+ => 5,10-Methenyltetrahydrofolate + NADH in the cytosol. Methylenetetrahydrofolate dehydrogenase  NAD (EC 1.5.1.15), encoded by k141_52_70 or k141_62_38.
- 2 H+ + 5,10-Methylenetetrahydrofolate + NADH => 5-Methyltetrahydrofolate + NAD+ in the cytosol. 5,10-methylenetetrahydrofolate reductase (NADH) (EC 1.5.1.20), encoded by k141_10_67.
- 2 H+ + 5,10-Methylenetetrahydrofolate + NADPH => 5-Methyltetrahydrofolate + NADP+ in the cytosol. 5 10 methylenetetrahydrofolatereductase  NADPH (EC 1.5.1.20), encoded by k141_10_67 or k141_81_80.
- Glycolaldehyde + H2O + NAD+ => Glycolate + 2 H+ + NADH in the cytosol. Glycolaldehyde dehydrogenase (EC 1.2.1.21), no gene assigned.
- 2 Amino 4 hydroxy 6 hydroxymethyl 7 8 dihydropteridine + ATP => 2 Amino 4 hydroxy 6 hydroxymethyl 7 8 dihydropteridine diphosphate + AMP + H+ in the cytosol. 2-amino-4-hydroxy-6-hydroxymethyldihydropteridine diphosphokinase, encoded by k141_69_157 or k141_91_64.
- 2 Amino 4 hydroxy 6 hydroxymethyl 7 8 dihydropteridine diphosphate + 4-Aminobenzoate => Dihydropteroate + Diphosphate in the cytosol. Dihydropteroate synthase (EC 2.5.1.15), encoded by k141_32_128.

Genes: k141_32_117, k141_81_37, k141_91_46, k141_32_128, k141_96_96, k141_54_12, k141_80_75, k141_80_77, k141_17_89, k141_99_144, k141_99_44, k141_102_24, k141_62_38, k141_32_287, k141_65_149, k141_69_139, k141_69_157, k141_91_64, k141_52_70, k141_10_67, k141_81_80, k141_102_23